Pyruvate metabolism in Staphylococcus epidermidis NIHLM040
Subsystem of AGORA2 Staphylococcus epidermidis NIHLM040, a genome-scale metabolic model of Staphylococcus epidermidis NIHLM040, version 2.01. It holds 29 reactions and 49 genes.

1. aldehyde dehydrogenase (aminoacetaldehyde, nad[c]) (AACGLYDH), EC 1.2.1.3
   Aminoacetaldehyde + Water + Nicotinamide adenine dinucleotide ⇌ Glycine + 2 proton + Nicotinamide adenine dinucleotide - reduced  (cytosol)
   Genes: HMPREF9986_RS01270 or WP_002498459.1 or WP_002474625.1 or HMPREF9986_RS02180 or WP_002498679.1 or WP_002474841.1

2. Acyl-CoA hydrolase (ACOAH)
   Acyl coenzyme A + Water ⇌ R total + Coenzyme A + 2 proton  (cytosol)
   Genes: HMPREF9986_RS02385

3. acetoin dehydrogenase (ACTD), EC 1.1.1.5
   (R)-Acetoin + Nicotinamide adenine dinucleotide → Diacetyl + proton + Nicotinamide adenine dinucleotide - reduced  (cytosol)
   Genes: HMPREF9986_RS11215

4. (R)-Acetoin racemase (ACTNR)
   (R)-Acetoin ⇌ (S)-Acetoin  (cytosol)
   Genes: WP_002498377.1 or HMPREF9986_RS05315

5. (S)-alpha-hydroxyglutarate dehydrogenase (AHGDH)
   Nicotinamide adenine dinucleotide + (S)-2-Hydroxyglutarate ⇌ 2-Oxoglutarate + proton + Nicotinamide adenine dinucleotide - reduced  (cytosol)
   Genes: WP_002497993.1

6. 2-Oxogluterate synthase (AKGS), EC 1.2.4.2, 1.8.1.4, 2.3.1.61
   Carbon dioxide + Nicotinamide adenine dinucleotide - reduced + Succinyl-CoA → 2-Oxoglutarate + Coenzyme A + Nicotinamide adenine dinucleotide  (cytosol)
   Genes: HMPREF9986_RS10495 or HMPREF9986_RS10500

7. alcohol dehydrogenase (glycerol) (ALCD19), EC 1.1.1.1
   D-Glyceraldehyde + proton + Nicotinamide adenine dinucleotide - reduced ⇌ Glycerol + Nicotinamide adenine dinucleotide  (cytosol)
   Genes: WP_002498444.1 or HMPREF9986_RS08595 or WP_002498582.1 or HMPREF9986_RS02905

8. Dihydroxyacetone phosphotransferase (DHAPT), EC 2.7.1.121
   glycerone + Phosphoenolpyruvate → Dihydroxyacetone phosphate + Pyruvate  (cytosol)
   Genes: HMPREF9986_RS08030 or HMPREF9986_RS08030 or HMPREF9986_RS08025 or HMPREF9986_RS08020

9. 2-aceto-2-hydroxybutanoate synthase (ACHBS), EC 2.2.1.6
   2-Oxobutanoate + proton + Pyruvate → (S)-2-Aceto-2-hydroxybutanoate + Carbon dioxide  (cytosol)
   Genes: WP_002493822.1 or EQW00_RS04440

10. D-Lactate Dehydrogenase (LDH_D), EC 1.1.1.28
   D-lactate + Nicotinamide adenine dinucleotide ⇌ proton + Nicotinamide adenine dinucleotide - reduced + Pyruvate  (cytosol)
   Genes: (HMPREF9986_RS04515 or HMPREF9986_RS04725) or (HMPREF9986_RS04725 or HMPREF9986_RS04515)

11. pyruvate formate lyase (PFL), EC 2.3.1.54
   Coenzyme A + Pyruvate → Acetyl-CoA + Formate  (cytosol)
   Genes: HMPREF9986_RS07920 or HMPREF9986_RS07925

12. acetaldehyde dehydrogenase (acetylating) (ACALD), EC 1.2.1.10
   Acetaldehyde + Coenzyme A + Nicotinamide adenine dinucleotide ⇌ Acetyl-CoA + proton + Nicotinamide adenine dinucleotide - reduced  (cytosol)
   Genes: HMPREF9986_RS02905

13. Acetyl-CoA:carbon-dioxide ligase (ADP-forming) (ACCOACL), EC 6.4.1.2
   Acetyl-CoA + Carboxybiotin-carboxyl-carrier protein → Holocarboxylase (biotin covalent bound to Lys residue of apoC) + Malonyl-CoA  (cytosol)
   Genes: HMPREF9986_RS09235 and HMPREF9986_RS09230

14. phosphotransacetylase (PTAr), EC 2.3.1.8
   Acetyl-CoA + hydrogenphosphate ⇌ Acetyl phosphate + Coenzyme A  (cytosol)
   Genes: pta or HMPREF9986_RS08520

15. acetate kinase (ACKr), EC 2.7.2.1
   Acetate + ATP ⇌ Acetyl phosphate + ADP  (cytosol)
   Genes: HMPREF9986_RS09175 or WP_002476920.1

16. acylphosphatase (2) (ACYP_2), EC 3.6.1.7
   Acetyl phosphate + Water → Acetate + proton + hydrogenphosphate  (cytosol)
   Genes: HMPREF9986_RS10545

17. Pyrophosphate:acetate phosphotransferase (PPIACPT)
   Acetate + Diphosphate → Acetyl phosphate + hydrogenphosphate  (cytosol)
   Genes: HMPREF9986_RS01040 or WP_002498813.1 or HMPREF9986_RS07990 or WP_002498093.1

18. pyruvate oxidase (POX), EC 1.2.2.2
   Water + Pyruvate + Ubiquinone-8 → Acetate + Carbon dioxide + Ubiquinol-8  (cytosol)
   Genes: HMPREF9986_RS04635 or HMPREF9986_RS04635

19. pyruvate decarboxylase (PYRDC), EC 4.1.1.1
   proton + Pyruvate → Acetaldehyde + Carbon dioxide  (cytosol)
   Genes: (HMPREF9986_RS11275 or WP_002497782.1) or (WP_002497782.1 or HMPREF9986_RS11275)

20. pyruvate oxidase (PYROX), EC 1.2.3.3
   proton + O2 + hydrogenphosphate + Pyruvate → Acetyl phosphate + Carbon dioxide + Hydrogen peroxide  (cytosol)
   Genes: WP_002498440.1

21. Hydroxyacylglutathione Hydrolase (GLYOX), EC 3.1.2.6
   Water + (R)-S-lactoylglutathionate(1-) → Reduced glutathione + proton + D-lactate  (cytosol)
   Genes: WP_002446535.1 or HMPREF9986_RS09900

22. D-Lactate dehydrogenase irreversible (D_LACD), EC 1.1.2.4, 1.1.2.5
   2 Ferricytochrome c + D-lactate → 2 Ferrocytochrome C + 2 proton + Pyruvate  (cytosol)
   Genes: HMPREF9986_RS04725 or HMPREF9986_RS04515

23. D-lactate dehydrogenase (LDH_D2), EC 1.1.2.4
   D-lactate + Ubiquinone-8 → Pyruvate + Ubiquinol-8  (cytosol)
   Genes: HMPREF9986_RS04515 or HMPREF9986_RS04725

24. Lactaldehyde Dehydrogenase (LCADi), EC 1.2.1.22
   Water + (S)-lactaldehyde + Nicotinamide adenine dinucleotide → 2 proton + L-lactate + Nicotinamide adenine dinucleotide - reduced  (cytosol)
   Genes: HMPREF9986_RS04505 or HMPREF9986_RS04480

25. S lactate acetaldehyde lyase formate forming (LACL)
   L-lactate → Acetaldehyde + Formate  (cytosol)
   Genes: HMPREF9986_RS00385

26. L-Lactate dehydrogenase, irreversible (L_LACD)
   2 Ferricytochrome c + L-lactate → 2 Ferrocytochrome C + 2 proton + Pyruvate  (cytosol)
   Genes: HMPREF9986_RS11540 or EQW00_RS01975

27. L-Lactate dehydrogenase (ubiquinone) (L_LACD2), EC 1.1.2.3
   L-lactate + Ubiquinone-8 → Pyruvate + Ubiquinol-8  (cytosol)
   Genes: HMPREF9986_RS11540 or EQW00_RS01975

28. L-Lactate dehydrogenase (menaquinone) (L_LACD3), EC 1.1.2.3
   L-lactate + Menaquinone 8 → Menaquinol 8 + Pyruvate  (cytosol)
   Genes: HMPREF9986_RS11540 or EQW00_RS01975

29. Malic Enzyme (NADP) (ME2), EC 1.1.1.40
   L-malate + Nicotinamide adenine dinucleotide phosphate → Carbon dioxide + Nicotinamide adenine dinucleotide phosphate - reduced + Pyruvate  (cytosol)
   Genes: HMPREF9986_RS09225